Transport in an organism or community that the file does not name (part 1 of 2)
Subsystem of Pseudomonas_E_qingdaonensis_S5_bc5__testmultiplegenomes.RAST.fbamodel (TheMEMOLab/SalmonMicrobialGenomeAtlas_SMGA), a genome-scale metabolic model of an organism or community that the file does not name. It holds 159 reactions and 315 genes.
The model file names no subsystems; reactions are grouped by the subsystem or pathway that their identifiers have in BiGG, VMH, KEGG or MetaCyc, so a group may be only a fragment of its pathway.

1. Transport of dicarboxylates extracellular (rxn05561_c0), EC 2.A.56.-.-
   H+ [extracellular_0] + Fumarate [extracellular_0] ⇌ H+ [cytosol_0] + Fumarate [cytosol_0]
   Genes: Pseudomonas_E_qingdaonensis_S5_bc5__testmultiplegenomes.RAST.CDS.3631 or Pseudomonas_E_qingdaonensis_S5_bc5__testmultiplegenomes.RAST.CDS.3085

2. hydrogenase (ubiquinone-8: 2 protons) (periplasm) (rxn08734_c0), EC 1.18.99.1
   2 H+ [cytosol_0] + H2 [cytosol_0] + Ubiquinone-8 [cytosol_0] → 2 H+ [extracellular_0] + Ubiquinol-8 [cytosol_0]
   Genes: Pseudomonas_E_qingdaonensis_S5_bc5__testmultiplegenomes.RAST.CDS.6114

3. NAD(P) transhydrogenase (periplasm) (rxn09295_c0), EC 1.6.1.1
   NADH [cytosol_0] + NADP [cytosol_0] + 2 H+ [extracellular_0] → NAD [cytosol_0] + NADPH [cytosol_0] + 2 H+ [cytosol_0]
   Genes: Pseudomonas_E_qingdaonensis_S5_bc5__testmultiplegenomes.RAST.CDS.5429 or Pseudomonas_E_qingdaonensis_S5_bc5__testmultiplegenomes.RAST.CDS.5428 or Pseudomonas_E_qingdaonensis_S5_bc5__testmultiplegenomes.RAST.CDS.5430 or (Pseudomonas_E_qingdaonensis_S5_bc5__testmultiplegenomes.RAST.CDS.3135 or Pseudomonas_E_qingdaonensis_S5_bc5__testmultiplegenomes.RAST.CDS.3134)

4. Ammonia transport via diffusion (rxn05466_c0)
   NH3 [extracellular_0] ⇌ NH3 [cytosol_0]
   Genes: Pseudomonas_E_qingdaonensis_S5_bc5__testmultiplegenomes.RAST.CDS.4987

5. phosphate transporting ATPase (rxn05145_c0), EC 3.6.3.27, 3.A.1.7.-, 7.3.2.1
   H2O [cytosol_0] + ATP [cytosol_0] + Phosphate [extracellular_0] → ADP [cytosol_0] + 2 Phosphate [cytosol_0] + H+ [cytosol_0]
   Genes: Pseudomonas_E_qingdaonensis_S5_bc5__testmultiplegenomes.RAST.CDS.5099 or (Pseudomonas_E_qingdaonensis_S5_bc5__testmultiplegenomes.RAST.CDS.5097 or Pseudomonas_E_qingdaonensis_S5_bc5__testmultiplegenomes.RAST.CDS.5098) or Pseudomonas_E_qingdaonensis_S5_bc5__testmultiplegenomes.RAST.CDS.5095 or Pseudomonas_E_qingdaonensis_S5_bc5__testmultiplegenomes.RAST.CDS.1971 or Pseudomonas_E_qingdaonensis_S5_bc5__testmultiplegenomes.RAST.CDS.5096

6. formate dehydrogenase (quinone-8: 2 protons) (rxn10114_c0), EC 1.2.2.1
   Formate [cytosol_0] + 3 H+ [cytosol_0] + Ubiquinone-8 [cytosol_0] → CO2 [cytosol_0] + 2 H+ [extracellular_0] + Ubiquinol-8 [cytosol_0]
   Genes: (Pseudomonas_E_qingdaonensis_S5_bc5__testmultiplegenomes.RAST.CDS.2513 or Pseudomonas_E_qingdaonensis_S5_bc5__testmultiplegenomes.RAST.CDS.4504) and (Pseudomonas_E_qingdaonensis_S5_bc5__testmultiplegenomes.RAST.CDS.4508 or Pseudomonas_E_qingdaonensis_S5_bc5__testmultiplegenomes.RAST.CDS.4505 or Pseudomonas_E_qingdaonensis_S5_bc5__testmultiplegenomes.RAST.CDS.4506 or Pseudomonas_E_qingdaonensis_S5_bc5__testmultiplegenomes.RAST.CDS.4507) and Pseudomonas_E_qingdaonensis_S5_bc5__testmultiplegenomes.RAST.CDS.2512 and (Pseudomonas_E_qingdaonensis_S5_bc5__testmultiplegenomes.RAST.CDS.4503 or Pseudomonas_E_qingdaonensis_S5_bc5__testmultiplegenomes.RAST.CDS.2514)

7. NADH dehydrogenase (ubiquinone-8 & 3.5 protons) (rxn10122_c0), EC 1.6.5.3
   NADH [cytosol_0] + 4.5 H+ [cytosol_0] + Ubiquinone-8 [cytosol_0] → NAD [cytosol_0] + 3.5 H+ [extracellular_0] + Ubiquinol-8 [cytosol_0]
   Genes: Pseudomonas_E_qingdaonensis_S5_bc5__testmultiplegenomes.RAST.CDS.2824 and Pseudomonas_E_qingdaonensis_S5_bc5__testmultiplegenomes.RAST.CDS.2836 and Pseudomonas_E_qingdaonensis_S5_bc5__testmultiplegenomes.RAST.CDS.2826 and Pseudomonas_E_qingdaonensis_S5_bc5__testmultiplegenomes.RAST.CDS.2827 and (Pseudomonas_E_qingdaonensis_S5_bc5__testmultiplegenomes.RAST.CDS.2832 or Pseudomonas_E_qingdaonensis_S5_bc5__testmultiplegenomes.RAST.CDS.2833) and Pseudomonas_E_qingdaonensis_S5_bc5__testmultiplegenomes.RAST.CDS.2834 and Pseudomonas_E_qingdaonensis_S5_bc5__testmultiplegenomes.RAST.CDS.2838 and (Pseudomonas_E_qingdaonensis_S5_bc5__testmultiplegenomes.RAST.CDS.2829 or Pseudomonas_E_qingdaonensis_S5_bc5__testmultiplegenomes.RAST.CDS.2830) and Pseudomonas_E_qingdaonensis_S5_bc5__testmultiplegenomes.RAST.CDS.2837 and Pseudomonas_E_qingdaonensis_S5_bc5__testmultiplegenomes.RAST.CDS.2825 and Pseudomonas_E_qingdaonensis_S5_bc5__testmultiplegenomes.RAST.CDS.2828 and Pseudomonas_E_qingdaonensis_S5_bc5__testmultiplegenomes.RAST.CDS.2835 and Pseudomonas_E_qingdaonensis_S5_bc5__testmultiplegenomes.RAST.CDS.2826 and Pseudomonas_E_qingdaonensis_S5_bc5__testmultiplegenomes.RAST.CDS.2831

8. L-lactate reversible transport via proton symport (rxn05602_c0)
   H+ [extracellular_0] + L-Lactate [extracellular_0] ⇌ H+ [cytosol_0] + L-Lactate [cytosol_0]
   Genes: Pseudomonas_E_qingdaonensis_S5_bc5__testmultiplegenomes.RAST.CDS.2385 or Pseudomonas_E_qingdaonensis_S5_bc5__testmultiplegenomes.RAST.CDS.4299 or Pseudomonas_E_qingdaonensis_S5_bc5__testmultiplegenomes.RAST.CDS.2384

9. Inorganic phosphate transporter (rxn05312_c0), EC 2.A.20.-.-
   Phosphate [cytosol_0] + H+ [cytosol_0] → Phosphate [extracellular_0] + H+ [extracellular_0]
   Genes: Pseudomonas_E_qingdaonensis_S5_bc5__testmultiplegenomes.RAST.CDS.1426 or Pseudomonas_E_qingdaonensis_S5_bc5__testmultiplegenomes.RAST.CDS.3928

10. Transport of a ketoglutarate extracellular (rxn05493_c0), EC 2.A.1.6.-
   2-Oxoglutarate [extracellular_0] + H+ [extracellular_0] ⇌ 2-Oxoglutarate [cytosol_0] + H+ [cytosol_0]
   Genes: Pseudomonas_E_qingdaonensis_S5_bc5__testmultiplegenomes.RAST.CDS.3876

11. D glucose transport via PEP Pyr PTS (rxn05226_c0)
   D-Glucose [extracellular_0] + Phosphoenolpyruvate [cytosol_0] → Pyruvate [cytosol_0] + D-glucose-6-phosphate [cytosol_0]
   Genes: Pseudomonas_E_qingdaonensis_S5_bc5__testmultiplegenomes.RAST.CDS.6320 or Pseudomonas_E_qingdaonensis_S5_bc5__testmultiplegenomes.RAST.CDS.6320

12. salicin transport via PEP:Pyr PTS (rxn05647_c0)
   Phosphoenolpyruvate [cytosol_0] + Salicin [extracellular_0] ⇌ Pyruvate [cytosol_0] + Salicin-6P [cytosol_0]
   Genes: Pseudomonas_E_qingdaonensis_S5_bc5__testmultiplegenomes.RAST.CDS.6320

13. D-glucosamine transport via PEP:Pyr PTS (rxn05569_c0)
   Phosphoenolpyruvate [cytosol_0] + GLUM [extracellular_0] ⇌ Pyruvate [cytosol_0] + D-Glucosamine phosphate [cytosol_0]
   Genes: Pseudomonas_E_qingdaonensis_S5_bc5__testmultiplegenomes.RAST.CDS.6320

14. D-fructose transport via PEP:Pyr PTS (rxn05560_c0)
   Phosphoenolpyruvate [cytosol_0] + D-Fructose [extracellular_0] ⇌ Pyruvate [cytosol_0] + D-fructose-1-phosphate [cytosol_0]
   Genes: Pseudomonas_E_qingdaonensis_S5_bc5__testmultiplegenomes.RAST.CDS.6320 or Pseudomonas_E_qingdaonensis_S5_bc5__testmultiplegenomes.RAST.CDS.6320 or Pseudomonas_E_qingdaonensis_S5_bc5__testmultiplegenomes.RAST.CDS.6322 or Pseudomonas_E_qingdaonensis_S5_bc5__testmultiplegenomes.RAST.CDS.6322

15. mannitol transport via PEP:Pyr PTS (rxn05617_c0)
   Phosphoenolpyruvate [cytosol_0] + D-Mannitol [extracellular_0] ⇌ Pyruvate [cytosol_0] + D-mannitol-1-phosphate [cytosol_0]
   Genes: Pseudomonas_E_qingdaonensis_S5_bc5__testmultiplegenomes.RAST.CDS.6320

16. maltose transport via PEP:Pyr PTS (rxn05607_c0)
   Phosphoenolpyruvate [cytosol_0] + Maltose [extracellular_0] ⇌ Pyruvate [cytosol_0] + maltose-6-phosphate [cytosol_0]
   Genes: Pseudomonas_E_qingdaonensis_S5_bc5__testmultiplegenomes.RAST.CDS.6320

17. sucrose transport via PEP:Pyr PTS (rxn05655_c0)
   Phosphoenolpyruvate [cytosol_0] + Sucrose [extracellular_0] ⇌ Pyruvate [cytosol_0] + 6-Phosphosucrose [cytosol_0]
   Genes: Pseudomonas_E_qingdaonensis_S5_bc5__testmultiplegenomes.RAST.CDS.6320

18. Galactitol transport via PEP:Pyr PTS (rxn05567_c0)
   Phosphoenolpyruvate [cytosol_0] + Dulcose [extracellular_0] ⇌ Pyruvate [cytosol_0] + Galactitol 1-phosphate [cytosol_0]
   Genes: Pseudomonas_E_qingdaonensis_S5_bc5__testmultiplegenomes.RAST.CDS.6320

19. N-Acetyl-D-glucosamine transport via PEP:Pyr PTS (rxn05485_c0)
   Phosphoenolpyruvate [cytosol_0] + N-Acetyl-D-glucosamine [extracellular_0] ⇌ Pyruvate [cytosol_0] + N-Acetyl-D-glucosamine 6-phosphate [cytosol_0]
   Genes: Pseudomonas_E_qingdaonensis_S5_bc5__testmultiplegenomes.RAST.CDS.6320

20. arbutin transport via PEP:Pyr PTS (rxn05501_c0)
   Phosphoenolpyruvate [cytosol_0] + Ursin [extracellular_0] ⇌ Pyruvate [cytosol_0] + Arbutin-6P [cytosol_0]
   Genes: Pseudomonas_E_qingdaonensis_S5_bc5__testmultiplegenomes.RAST.CDS.6320

21. D-sorbitol transport via PEP:Pyr PTS (periplasm) (rxn09242_c0)
   Phosphoenolpyruvate [cytosol_0] + Sorbitol [extracellular_0] ⇌ Pyruvate [cytosol_0] + Sorbitol 6-phosphate [cytosol_0]
   Genes: Pseudomonas_E_qingdaonensis_S5_bc5__testmultiplegenomes.RAST.CDS.6320

22. D-mannose transport via PEP:Pyr PTS (rxn05610_c0)
   Phosphoenolpyruvate [cytosol_0] + D-Mannose [extracellular_0] ⇌ Pyruvate [cytosol_0] + D-mannose-6-phosphate [cytosol_0]
   Genes: Pseudomonas_E_qingdaonensis_S5_bc5__testmultiplegenomes.RAST.CDS.6320

23. trehalose transport via PEP:Pyr PTS (rxn02005_c0)
   Phosphoenolpyruvate [cytosol_0] + TRHL [extracellular_0] ⇌ Pyruvate [cytosol_0] + Trehalose 6-phosphate [cytosol_0]
   Genes: Pseudomonas_E_qingdaonensis_S5_bc5__testmultiplegenomes.RAST.CDS.6320

24. phosphate transport inout via three Na plus symporter (rxn05313_c0), EC 2.A.58.-.-
   Phosphate [extracellular_0] + 3 Na+ [extracellular_0] → Phosphate [cytosol_0] + 3 Na+ [cytosol_0]
   Genes: Pseudomonas_E_qingdaonensis_S5_bc5__testmultiplegenomes.RAST.CDS.5410

25. sulfate transport in via proton symport (rxn05651_c0), EC 2.A.53.-.-
   Sulfate [extracellular_0] + H+ [extracellular_0] ⇌ Sulfate [cytosol_0] + H+ [cytosol_0]
   Genes: Pseudomonas_E_qingdaonensis_S5_bc5__testmultiplegenomes.RAST.CDS.5327 or Pseudomonas_E_qingdaonensis_S5_bc5__testmultiplegenomes.RAST.CDS.1409 or Pseudomonas_E_qingdaonensis_S5_bc5__testmultiplegenomes.RAST.CDS.1411 or Pseudomonas_E_qingdaonensis_S5_bc5__testmultiplegenomes.RAST.CDS.1410 or Pseudomonas_E_qingdaonensis_S5_bc5__testmultiplegenomes.RAST.CDS.5328 or Pseudomonas_E_qingdaonensis_S5_bc5__testmultiplegenomes.RAST.CDS.3855

26. O2 transport via diffusion (rxn05468_c0)
   O2 [extracellular_0] → O2 [cytosol_0]
   Genes: unknown gene

27. CO2 transporter via diffusion (rxn05467_c0)
   CO2 [extracellular_0] ⇌ CO2 [cytosol_0]
   Genes: unknown gene

28. Methane Transport (rxn10471_c0)
   Methane [extracellular_0] ⇌ Methane [cytosol_0]
   Genes: unknown gene

29. Proton sodium antiport (rxn05209_c0)
   2 H+ [cytosol_0] + Na+ [extracellular_0] ⇌ 2 H+ [extracellular_0] + Na+ [cytosol_0]
   Genes: Pseudomonas_E_qingdaonensis_S5_bc5__testmultiplegenomes.RAST.CDS.2672 or Pseudomonas_E_qingdaonensis_S5_bc5__testmultiplegenomes.RAST.CDS.681 or (Pseudomonas_E_qingdaonensis_S5_bc5__testmultiplegenomes.RAST.CDS.5837 or Pseudomonas_E_qingdaonensis_S5_bc5__testmultiplegenomes.RAST.CDS.5838) or Pseudomonas_E_qingdaonensis_S5_bc5__testmultiplegenomes.RAST.CDS.451 or Pseudomonas_E_qingdaonensis_S5_bc5__testmultiplegenomes.RAST.CDS.451 or (Pseudomonas_E_qingdaonensis_S5_bc5__testmultiplegenomes.RAST.CDS.5190 or Pseudomonas_E_qingdaonensis_S5_bc5__testmultiplegenomes.RAST.CDS.5189) or Pseudomonas_E_qingdaonensis_S5_bc5__testmultiplegenomes.RAST.CDS.3689 or Pseudomonas_E_qingdaonensis_S5_bc5__testmultiplegenomes.RAST.CDS.964 or Pseudomonas_E_qingdaonensis_S5_bc5__testmultiplegenomes.RAST.CDS.962 or Pseudomonas_E_qingdaonensis_S5_bc5__testmultiplegenomes.RAST.CDS.965 or Pseudomonas_E_qingdaonensis_S5_bc5__testmultiplegenomes.RAST.CDS.963 or Pseudomonas_E_qingdaonensis_S5_bc5__testmultiplegenomes.RAST.CDS.4018 or (Pseudomonas_E_qingdaonensis_S5_bc5__testmultiplegenomes.RAST.CDS.371 or Pseudomonas_E_qingdaonensis_S5_bc5__testmultiplegenomes.RAST.CDS.372 or Pseudomonas_E_qingdaonensis_S5_bc5__testmultiplegenomes.RAST.CDS.1784 or Pseudomonas_E_qingdaonensis_S5_bc5__testmultiplegenomes.RAST.CDS.5137)

30. hydrogen transport via diffusion (extracellular to periplasm) (rxn08691_c0)
   H2 [cytosol_0] ⇌ H2 [extracellular_0]
   Genes: unknown gene

31. H2Ot5 (rxn05319_c0)
   H2O [extracellular_0] ⇌ H2O [cytosol_0]
   Genes: Pseudomonas_E_qingdaonensis_S5_bc5__testmultiplegenomes.RAST.CDS.1027 or Pseudomonas_E_qingdaonensis_S5_bc5__testmultiplegenomes.RAST.CDS.1028

32. Urea transport via facilitate diffusion (rxn05667_c0)
   Urea [extracellular_0] ⇌ Urea [cytosol_0]
   Genes: Pseudomonas_E_qingdaonensis_S5_bc5__testmultiplegenomes.RAST.CDS.1000

33. Transport of succinate extracellular (rxn05654_c0), EC 2.A.56.-.-
   Succinate [extracellular_0] + H+ [extracellular_0] ⇌ Succinate [cytosol_0] + H+ [cytosol_0]
   Genes: Pseudomonas_E_qingdaonensis_S5_bc5__testmultiplegenomes.RAST.CDS.3631 or Pseudomonas_E_qingdaonensis_S5_bc5__testmultiplegenomes.RAST.CDS.3085

34. 4-Hydroxybenzoate transport via proton symport (rxn12549_c0)
   H+ [extracellular_0] + 4-Hydroxybenzoate [extracellular_0] ⇌ H+ [cytosol_0] + 4-Hydroxybenzoate [cytosol_0]
   Genes: Pseudomonas_E_qingdaonensis_S5_bc5__testmultiplegenomes.RAST.CDS.3924 or Pseudomonas_E_qingdaonensis_S5_bc5__testmultiplegenomes.RAST.CDS.3925

35. L-methionine R-oxide transport via ABC system (rxn05614_c0)
   H2O [cytosol_0] + ATP [cytosol_0] + L-methionine R-oxide [extracellular_0] → ADP [cytosol_0] + Phosphate [cytosol_0] + H+ [cytosol_0] + L-methionine R-oxide [cytosol_0]
   Genes: (Pseudomonas_E_qingdaonensis_S5_bc5__testmultiplegenomes.RAST.CDS.63 or Pseudomonas_E_qingdaonensis_S5_bc5__testmultiplegenomes.RAST.CDS.5369 or Pseudomonas_E_qingdaonensis_S5_bc5__testmultiplegenomes.RAST.CDS.5515) and (Pseudomonas_E_qingdaonensis_S5_bc5__testmultiplegenomes.RAST.CDS.5368 or Pseudomonas_E_qingdaonensis_S5_bc5__testmultiplegenomes.RAST.CDS.5517 or Pseudomonas_E_qingdaonensis_S5_bc5__testmultiplegenomes.RAST.CDS.64 or Pseudomonas_E_qingdaonensis_S5_bc5__testmultiplegenomes.RAST.CDS.5502)

36. Lead (Pb+2) ABC transporter (rxn10344_c0)
   H2O [cytosol_0] + ATP [cytosol_0] + Pb [cytosol_0] → ADP [cytosol_0] + Phosphate [cytosol_0] + H+ [cytosol_0] + Pb [extracellular_0]
   Genes: Pseudomonas_E_qingdaonensis_S5_bc5__testmultiplegenomes.RAST.CDS.4858 or Pseudomonas_E_qingdaonensis_S5_bc5__testmultiplegenomes.RAST.CDS.5250 or Pseudomonas_E_qingdaonensis_S5_bc5__testmultiplegenomes.RAST.CDS.5279 or Pseudomonas_E_qingdaonensis_S5_bc5__testmultiplegenomes.RAST.CDS.6041 or Pseudomonas_E_qingdaonensis_S5_bc5__testmultiplegenomes.RAST.CDS.4859 or Pseudomonas_E_qingdaonensis_S5_bc5__testmultiplegenomes.RAST.CDS.5278 or Pseudomonas_E_qingdaonensis_S5_bc5__testmultiplegenomes.RAST.CDS.6040

37. glycine transport in/out via proton symport (rxn05582_c0), EC 2.A.3.1.-
   Glycine [extracellular_0] + H+ [extracellular_0] ⇌ Glycine [cytosol_0] + H+ [cytosol_0]
   Genes: Pseudomonas_E_qingdaonensis_S5_bc5__testmultiplegenomes.RAST.CDS.5946

38. phosphate ABC transporter permease protein (rxn11268_c0)
   PPi [cytosol_0] + H+ [cytosol_0] → PPi [extracellular_0] + H+ [extracellular_0]
   Genes: Pseudomonas_E_qingdaonensis_S5_bc5__testmultiplegenomes.RAST.CDS.1426 or Pseudomonas_E_qingdaonensis_S5_bc5__testmultiplegenomes.RAST.CDS.3928

39. Cadmium translocating P type ATPase (rxn05516_c0), EC 3.6.3.3, 3.6.3.46, 3.A.3.-.-
   H2O [cytosol_0] + ATP [cytosol_0] + Cd2+ [cytosol_0] → ADP [cytosol_0] + Phosphate [cytosol_0] + H+ [cytosol_0] + Cd2+ [extracellular_0]
   Genes: Pseudomonas_E_qingdaonensis_S5_bc5__testmultiplegenomes.RAST.CDS.6040 or Pseudomonas_E_qingdaonensis_S5_bc5__testmultiplegenomes.RAST.CDS.5278 or Pseudomonas_E_qingdaonensis_S5_bc5__testmultiplegenomes.RAST.CDS.6041 or Pseudomonas_E_qingdaonensis_S5_bc5__testmultiplegenomes.RAST.CDS.4859 or Pseudomonas_E_qingdaonensis_S5_bc5__testmultiplegenomes.RAST.CDS.5250 or Pseudomonas_E_qingdaonensis_S5_bc5__testmultiplegenomes.RAST.CDS.4858 or Pseudomonas_E_qingdaonensis_S5_bc5__testmultiplegenomes.RAST.CDS.5279

40. cadminum transport out via antiport (rxn05517_c0)
   H+ [extracellular_0] + K+ [extracellular_0] + Cd2+ [cytosol_0] ⇌ H+ [cytosol_0] + K+ [cytosol_0] + Cd2+ [extracellular_0]
   Genes: Pseudomonas_E_qingdaonensis_S5_bc5__testmultiplegenomes.RAST.CDS.5261

41. Cob(1)alamin transport via ABC system (periplasm) (rxn08192_c0), EC 3.6.3.33
   H2O [cytosol_0] + ATP [cytosol_0] + Cbl [extracellular_0] → ADP [cytosol_0] + Phosphate [cytosol_0] + H+ [cytosol_0] + Cbl [cytosol_0]
   Genes: Pseudomonas_E_qingdaonensis_S5_bc5__testmultiplegenomes.RAST.CDS.991 or Pseudomonas_E_qingdaonensis_S5_bc5__testmultiplegenomes.RAST.CDS.3070

42. INSt2r (rxn05316_c0)
   H+ [extracellular_0] + Inosine [extracellular_0] ⇌ H+ [cytosol_0] + Inosine [cytosol_0]
   Genes: Pseudomonas_E_qingdaonensis_S5_bc5__testmultiplegenomes.RAST.CDS.3432

43. Urea-ABC transport (rxn05157_c0)
   H2O [cytosol_0] + ATP [cytosol_0] + Urea [extracellular_0] → ADP [cytosol_0] + Phosphate [cytosol_0] + H+ [cytosol_0] + Urea [cytosol_0]
   Genes: Pseudomonas_E_qingdaonensis_S5_bc5__testmultiplegenomes.RAST.CDS.5941 or (Pseudomonas_E_qingdaonensis_S5_bc5__testmultiplegenomes.RAST.CDS.5943 or Pseudomonas_E_qingdaonensis_S5_bc5__testmultiplegenomes.RAST.CDS.5944) or (Pseudomonas_E_qingdaonensis_S5_bc5__testmultiplegenomes.RAST.CDS.5939 or Pseudomonas_E_qingdaonensis_S5_bc5__testmultiplegenomes.RAST.CDS.5940) or (Pseudomonas_E_qingdaonensis_S5_bc5__testmultiplegenomes.RAST.CDS.5937 or Pseudomonas_E_qingdaonensis_S5_bc5__testmultiplegenomes.RAST.CDS.5938) or Pseudomonas_E_qingdaonensis_S5_bc5__testmultiplegenomes.RAST.CDS.5942

44. Transport of cytidine extracellular (rxn05198_c0)
   H+ [extracellular_0] + Cytidine [extracellular_0] ⇌ H+ [cytosol_0] + Cytidine [cytosol_0]
   Genes: Pseudomonas_E_qingdaonensis_S5_bc5__testmultiplegenomes.RAST.CDS.3432

45. calcium transport in/out via proton antiporter (rxn05514_c0), EC 2.A.19.-.-
   Ca2+ [cytosol_0] + H+ [extracellular_0] ⇌ Ca2+ [extracellular_0] + H+ [cytosol_0]
   Genes: Pseudomonas_E_qingdaonensis_S5_bc5__testmultiplegenomes.RAST.CDS.6051

46. nonpolar amino acid transporting ATPase (rxn05161_c0), EC 3.6.3.22
   H2O [cytosol_0] + ATP [cytosol_0] + L-Leucine [extracellular_0] → ADP [cytosol_0] + Phosphate [cytosol_0] + H+ [cytosol_0] + L-Leucine [cytosol_0]
   Genes: (Pseudomonas_E_qingdaonensis_S5_bc5__testmultiplegenomes.RAST.CDS.1630 or Pseudomonas_E_qingdaonensis_S5_bc5__testmultiplegenomes.RAST.CDS.3682) or (Pseudomonas_E_qingdaonensis_S5_bc5__testmultiplegenomes.RAST.CDS.3683 or Pseudomonas_E_qingdaonensis_S5_bc5__testmultiplegenomes.RAST.CDS.1631) or (Pseudomonas_E_qingdaonensis_S5_bc5__testmultiplegenomes.RAST.CDS.3679 or Pseudomonas_E_qingdaonensis_S5_bc5__testmultiplegenomes.RAST.CDS.3680) or Pseudomonas_E_qingdaonensis_S5_bc5__testmultiplegenomes.RAST.CDS.2704 or Pseudomonas_E_qingdaonensis_S5_bc5__testmultiplegenomes.RAST.CDS.2703 or (Pseudomonas_E_qingdaonensis_S5_bc5__testmultiplegenomes.RAST.CDS.3681 or Pseudomonas_E_qingdaonensis_S5_bc5__testmultiplegenomes.RAST.CDS.1629) or (Pseudomonas_E_qingdaonensis_S5_bc5__testmultiplegenomes.RAST.CDS.1632 or Pseudomonas_E_qingdaonensis_S5_bc5__testmultiplegenomes.RAST.CDS.3684)

47. Branched chain amino acid:H+ symporter (Leucine) (rxn05243_c0)
   L-Leucine [extracellular_0] + H+ [extracellular_0] ⇌ L-Leucine [cytosol_0] + H+ [cytosol_0]
   Genes: unknown gene

48. Transport of thymidine extracellular (rxn05200_c0)
   H+ [extracellular_0] + Thymidine [extracellular_0] ⇌ H+ [cytosol_0] + Thymidine [cytosol_0]
   Genes: Pseudomonas_E_qingdaonensis_S5_bc5__testmultiplegenomes.RAST.CDS.3432

49. oligopeptide transporting ATPase (rxn05539_c0), EC 3.6.3.23, 3.A.1.5.-
   H2O [cytosol_0] + ATP [cytosol_0] + Cys-Gly [extracellular_0] → ADP [cytosol_0] + Phosphate [cytosol_0] + H+ [cytosol_0] + Cys-Gly [cytosol_0]
   Genes: Pseudomonas_E_qingdaonensis_S5_bc5__testmultiplegenomes.RAST.CDS.166 or Pseudomonas_E_qingdaonensis_S5_bc5__testmultiplegenomes.RAST.CDS.163 or (Pseudomonas_E_qingdaonensis_S5_bc5__testmultiplegenomes.RAST.CDS.171 or Pseudomonas_E_qingdaonensis_S5_bc5__testmultiplegenomes.RAST.CDS.168 or Pseudomonas_E_qingdaonensis_S5_bc5__testmultiplegenomes.RAST.CDS.170 or Pseudomonas_E_qingdaonensis_S5_bc5__testmultiplegenomes.RAST.CDS.172 or Pseudomonas_E_qingdaonensis_S5_bc5__testmultiplegenomes.RAST.CDS.173) or Pseudomonas_E_qingdaonensis_S5_bc5__testmultiplegenomes.RAST.CDS.167 or (Pseudomonas_E_qingdaonensis_S5_bc5__testmultiplegenomes.RAST.CDS.165 or Pseudomonas_E_qingdaonensis_S5_bc5__testmultiplegenomes.RAST.CDS.164)

50. transport of (r)-3-hydroxybutanoate [extraorganism-cytosol](passive) (rxn12405_c0)
   (R)-3-Hydroxybutanoate [extracellular_0] ⇌ (R)-3-Hydroxybutanoate [cytosol_0]
   Genes: Pseudomonas_E_qingdaonensis_S5_bc5__testmultiplegenomes.RAST.CDS.2113

51. nickel transport via ABC system (rxn05174_c0), EC 3.6.3.24, 7.2.2.i
   H2O [cytosol_0] + ATP [cytosol_0] + Ni2+ [extracellular_0] → ADP [cytosol_0] + Phosphate [cytosol_0] + H+ [cytosol_0] + Ni2+ [cytosol_0]
   Genes: (Pseudomonas_E_qingdaonensis_S5_bc5__testmultiplegenomes.RAST.CDS.2062 or Pseudomonas_E_qingdaonensis_S5_bc5__testmultiplegenomes.RAST.CDS.3045) or (Pseudomonas_E_qingdaonensis_S5_bc5__testmultiplegenomes.RAST.CDS.2063 or Pseudomonas_E_qingdaonensis_S5_bc5__testmultiplegenomes.RAST.CDS.2446 or Pseudomonas_E_qingdaonensis_S5_bc5__testmultiplegenomes.RAST.CDS.2109) or (Pseudomonas_E_qingdaonensis_S5_bc5__testmultiplegenomes.RAST.CDS.2447 or Pseudomonas_E_qingdaonensis_S5_bc5__testmultiplegenomes.RAST.CDS.2108)

52. hexanesulfonate transport via ABC system (rxn05585_c0)
   H2O [cytosol_0] + ATP [cytosol_0] + hexanesulfonate [extracellular_0] → ADP [cytosol_0] + Phosphate [cytosol_0] + H+ [cytosol_0] + hexanesulfonate [cytosol_0]
   Genes: (Pseudomonas_E_qingdaonensis_S5_bc5__testmultiplegenomes.RAST.CDS.5541 or Pseudomonas_E_qingdaonensis_S5_bc5__testmultiplegenomes.RAST.CDS.5542) or ((Pseudomonas_E_qingdaonensis_S5_bc5__testmultiplegenomes.RAST.CDS.1395 or Pseudomonas_E_qingdaonensis_S5_bc5__testmultiplegenomes.RAST.CDS.3906 or Pseudomonas_E_qingdaonensis_S5_bc5__testmultiplegenomes.RAST.CDS.2419) and (Pseudomonas_E_qingdaonensis_S5_bc5__testmultiplegenomes.RAST.CDS.3907 or Pseudomonas_E_qingdaonensis_S5_bc5__testmultiplegenomes.RAST.CDS.4434)) or Pseudomonas_E_qingdaonensis_S5_bc5__testmultiplegenomes.RAST.CDS.5546 or Pseudomonas_E_qingdaonensis_S5_bc5__testmultiplegenomes.RAST.CDS.5547

53. potassium irreversible transport via proton symporter (rxn05595_c0), EC 2.A.37.-.-
   H+ [extracellular_0] + K+ [extracellular_0] ⇌ H+ [cytosol_0] + K+ [cytosol_0]
   Genes: (Pseudomonas_E_qingdaonensis_S5_bc5__testmultiplegenomes.RAST.CDS.5313 or Pseudomonas_E_qingdaonensis_S5_bc5__testmultiplegenomes.RAST.CDS.5314 or Pseudomonas_E_qingdaonensis_S5_bc5__testmultiplegenomes.RAST.CDS.5312) or Pseudomonas_E_qingdaonensis_S5_bc5__testmultiplegenomes.RAST.CDS.634 or Pseudomonas_E_qingdaonensis_S5_bc5__testmultiplegenomes.RAST.CDS.811

54. NMN permease (periplasm) (rxn08995_c0)
   Nicotinamide ribonucleotide [extracellular_0] ⇌ Nicotinamide ribonucleotide [cytosol_0]
   Genes: Pseudomonas_E_qingdaonensis_S5_bc5__testmultiplegenomes.RAST.CDS.2168

55. Proline specific permease (rxn05564_c0)
   H+ [extracellular_0] + GABA [extracellular_0] ⇌ H+ [cytosol_0] + GABA [cytosol_0]
   Genes: Pseudomonas_E_qingdaonensis_S5_bc5__testmultiplegenomes.RAST.CDS.1481 or Pseudomonas_E_qingdaonensis_S5_bc5__testmultiplegenomes.RAST.CDS.2967 or Pseudomonas_E_qingdaonensis_S5_bc5__testmultiplegenomes.RAST.CDS.2968 or Pseudomonas_E_qingdaonensis_S5_bc5__testmultiplegenomes.RAST.CDS.2524

56. nonpolar amino acid transporting ATPase (rxn05219_c0), EC 3.6.3.22
   H2O [cytosol_0] + ATP [cytosol_0] + L-Methionine [extracellular_0] → ADP [cytosol_0] + Phosphate [cytosol_0] + L-Methionine [cytosol_0] + H+ [cytosol_0]
   Genes: ((Pseudomonas_E_qingdaonensis_S5_bc5__testmultiplegenomes.RAST.CDS.5502 or Pseudomonas_E_qingdaonensis_S5_bc5__testmultiplegenomes.RAST.CDS.64 or Pseudomonas_E_qingdaonensis_S5_bc5__testmultiplegenomes.RAST.CDS.5517 or Pseudomonas_E_qingdaonensis_S5_bc5__testmultiplegenomes.RAST.CDS.5368) and (Pseudomonas_E_qingdaonensis_S5_bc5__testmultiplegenomes.RAST.CDS.5369 or Pseudomonas_E_qingdaonensis_S5_bc5__testmultiplegenomes.RAST.CDS.5515 or Pseudomonas_E_qingdaonensis_S5_bc5__testmultiplegenomes.RAST.CDS.63)) or (Pseudomonas_E_qingdaonensis_S5_bc5__testmultiplegenomes.RAST.CDS.65 or Pseudomonas_E_qingdaonensis_S5_bc5__testmultiplegenomes.RAST.CDS.5370 or Pseudomonas_E_qingdaonensis_S5_bc5__testmultiplegenomes.RAST.CDS.5516)

57. L-methionine reversible transport via proton symport (rxn09672_c0)
   L-Methionine [extracellular_0] + H+ [extracellular_0] ⇌ H+ [cytosol_0] + L-Methionine [cytosol_0]
   Genes: unknown gene

58. Transport of citrate extracellular (rxn05211_c0), EC 2.A.1.6.-
   H+ [extracellular_0] + Citrate [extracellular_0] ⇌ H+ [cytosol_0] + Citrate [cytosol_0]
   Genes: Pseudomonas_E_qingdaonensis_S5_bc5__testmultiplegenomes.RAST.CDS.5413 or Pseudomonas_E_qingdaonensis_S5_bc5__testmultiplegenomes.RAST.CDS.5412

59. Transport of deoxyadenosine extracellular (rxn05317_c0)
   H+ [extracellular_0] + Deoxyadenosine [extracellular_0] ⇌ H+ [cytosol_0] + Deoxyadenosine [cytosol_0]
   Genes: Pseudomonas_E_qingdaonensis_S5_bc5__testmultiplegenomes.RAST.CDS.3432

60. Uridine permease (rxn05199_c0)
   H+ [extracellular_0] + Uridine [extracellular_0] ⇌ H+ [cytosol_0] + Uridine [cytosol_0]
   Genes: Pseudomonas_E_qingdaonensis_S5_bc5__testmultiplegenomes.RAST.CDS.3432

61. Hexadecanoate transport via proton symport (rxn10162_c0)
   H+ [extracellular_0] + Palmitate [extracellular_0] ⇌ H+ [cytosol_0] + Palmitate [cytosol_0]
   Genes: Pseudomonas_E_qingdaonensis_S5_bc5__testmultiplegenomes.RAST.CDS.3573

62. ATP phosphohydrolase polar amino acid importing (rxn05164_c0), EC 3.6.3.21
   H2O [cytosol_0] + ATP [cytosol_0] + L-Histidine [extracellular_0] → ADP [cytosol_0] + Phosphate [cytosol_0] + H+ [cytosol_0] + L-Histidine [cytosol_0]
   Genes: Pseudomonas_E_qingdaonensis_S5_bc5__testmultiplegenomes.RAST.CDS.3722 or (Pseudomonas_E_qingdaonensis_S5_bc5__testmultiplegenomes.RAST.CDS.3724 or Pseudomonas_E_qingdaonensis_S5_bc5__testmultiplegenomes.RAST.CDS.3077) or (Pseudomonas_E_qingdaonensis_S5_bc5__testmultiplegenomes.RAST.CDS.1694 or Pseudomonas_E_qingdaonensis_S5_bc5__testmultiplegenomes.RAST.CDS.3723 or Pseudomonas_E_qingdaonensis_S5_bc5__testmultiplegenomes.RAST.CDS.3076) or (Pseudomonas_E_qingdaonensis_S5_bc5__testmultiplegenomes.RAST.CDS.3726 or Pseudomonas_E_qingdaonensis_S5_bc5__testmultiplegenomes.RAST.CDS.1692 or Pseudomonas_E_qingdaonensis_S5_bc5__testmultiplegenomes.RAST.CDS.3078 or Pseudomonas_E_qingdaonensis_S5_bc5__testmultiplegenomes.RAST.CDS.5649 or Pseudomonas_E_qingdaonensis_S5_bc5__testmultiplegenomes.RAST.CDS.3079) or Pseudomonas_E_qingdaonensis_S5_bc5__testmultiplegenomes.RAST.CDS.1294 or Pseudomonas_E_qingdaonensis_S5_bc5__testmultiplegenomes.RAST.CDS.1293

63. HISt2 (rxn05299_c0)
   L-Histidine [extracellular_0] + H+ [extracellular_0] ⇌ H+ [cytosol_0] + L-Histidine [cytosol_0]
   Genes: unknown gene

64. ethanesulfonate transport via ABC system (rxn05552_c0)
   H2O [cytosol_0] + ATP [cytosol_0] + ethanesulfonate [extracellular_0] → ADP [cytosol_0] + Phosphate [cytosol_0] + H+ [cytosol_0] + ethanesulfonate [cytosol_0]
   Genes: (Pseudomonas_E_qingdaonensis_S5_bc5__testmultiplegenomes.RAST.CDS.5542 or Pseudomonas_E_qingdaonensis_S5_bc5__testmultiplegenomes.RAST.CDS.5541) or ((Pseudomonas_E_qingdaonensis_S5_bc5__testmultiplegenomes.RAST.CDS.3906 or Pseudomonas_E_qingdaonensis_S5_bc5__testmultiplegenomes.RAST.CDS.2419 or Pseudomonas_E_qingdaonensis_S5_bc5__testmultiplegenomes.RAST.CDS.1395) and (Pseudomonas_E_qingdaonensis_S5_bc5__testmultiplegenomes.RAST.CDS.3907 or Pseudomonas_E_qingdaonensis_S5_bc5__testmultiplegenomes.RAST.CDS.4434)) or Pseudomonas_E_qingdaonensis_S5_bc5__testmultiplegenomes.RAST.CDS.5546 or Pseudomonas_E_qingdaonensis_S5_bc5__testmultiplegenomes.RAST.CDS.5547

65. ATP phosphohydrolase taurine importing (rxn05172_c0), EC 3.6.3.36, 3.A.1.17.-
   H2O [cytosol_0] + ATP [cytosol_0] + Taurine [extracellular_0] → ADP [cytosol_0] + Phosphate [cytosol_0] + H+ [cytosol_0] + Taurine [cytosol_0]
   Genes: ((Pseudomonas_E_qingdaonensis_S5_bc5__testmultiplegenomes.RAST.CDS.1395 or Pseudomonas_E_qingdaonensis_S5_bc5__testmultiplegenomes.RAST.CDS.2419 or Pseudomonas_E_qingdaonensis_S5_bc5__testmultiplegenomes.RAST.CDS.3906) and (Pseudomonas_E_qingdaonensis_S5_bc5__testmultiplegenomes.RAST.CDS.3907 or Pseudomonas_E_qingdaonensis_S5_bc5__testmultiplegenomes.RAST.CDS.4434)) or (Pseudomonas_E_qingdaonensis_S5_bc5__testmultiplegenomes.RAST.CDS.5447 or Pseudomonas_E_qingdaonensis_S5_bc5__testmultiplegenomes.RAST.CDS.5448 or Pseudomonas_E_qingdaonensis_S5_bc5__testmultiplegenomes.RAST.CDS.5535 or Pseudomonas_E_qingdaonensis_S5_bc5__testmultiplegenomes.RAST.CDS.5536) or (Pseudomonas_E_qingdaonensis_S5_bc5__testmultiplegenomes.RAST.CDS.5449 or Pseudomonas_E_qingdaonensis_S5_bc5__testmultiplegenomes.RAST.CDS.5534) or (Pseudomonas_E_qingdaonensis_S5_bc5__testmultiplegenomes.RAST.CDS.5450 or Pseudomonas_E_qingdaonensis_S5_bc5__testmultiplegenomes.RAST.CDS.5533)

66. D serine transport via proton symport (rxn05649_c0), EC 2.A.3.1.-
   H+ [extracellular_0] + D-Serine [extracellular_0] ⇌ H+ [cytosol_0] + D-Serine [cytosol_0]
   Genes: Pseudomonas_E_qingdaonensis_S5_bc5__testmultiplegenomes.RAST.CDS.5946

67. SERt2 (rxn05307_c0), EC 2.A.42.-.-
   L-Serine [extracellular_0] + H+ [extracellular_0] ⇌ L-Serine [cytosol_0] + H+ [cytosol_0]
   Genes: Pseudomonas_E_qingdaonensis_S5_bc5__testmultiplegenomes.RAST.CDS.5946 or (Pseudomonas_E_qingdaonensis_S5_bc5__testmultiplegenomes.RAST.CDS.2217 or Pseudomonas_E_qingdaonensis_S5_bc5__testmultiplegenomes.RAST.CDS.2218)

68. L-carnitine outward transport (H+ antiport) (rxn08262_c0)
   H+ [extracellular_0] + Carnitine [extracellular_0] ⇌ H+ [cytosol_0] + Carnitine [cytosol_0]
   Genes: Pseudomonas_E_qingdaonensis_S5_bc5__testmultiplegenomes.RAST.CDS.1457 or Pseudomonas_E_qingdaonensis_S5_bc5__testmultiplegenomes.RAST.CDS.1756 or Pseudomonas_E_qingdaonensis_S5_bc5__testmultiplegenomes.RAST.CDS.1757

69. D methionine transport via ABC system (rxn05183_c0), EC 7.4.2.j
   H2O [cytosol_0] + ATP [cytosol_0] + D-Methionine [extracellular_0] → ADP [cytosol_0] + Phosphate [cytosol_0] + H+ [cytosol_0] + D-Methionine [cytosol_0]
   Genes: (Pseudomonas_E_qingdaonensis_S5_bc5__testmultiplegenomes.RAST.CDS.64 or Pseudomonas_E_qingdaonensis_S5_bc5__testmultiplegenomes.RAST.CDS.5502 or Pseudomonas_E_qingdaonensis_S5_bc5__testmultiplegenomes.RAST.CDS.5368 or Pseudomonas_E_qingdaonensis_S5_bc5__testmultiplegenomes.RAST.CDS.5517) and (Pseudomonas_E_qingdaonensis_S5_bc5__testmultiplegenomes.RAST.CDS.63 or Pseudomonas_E_qingdaonensis_S5_bc5__testmultiplegenomes.RAST.CDS.5369 or Pseudomonas_E_qingdaonensis_S5_bc5__testmultiplegenomes.RAST.CDS.5515)

70. Aspartate-H+ symport (rxn05217_c0)
   L-Aspartate [extracellular_0] + H+ [extracellular_0] ⇌ L-Aspartate [cytosol_0] + H+ [cytosol_0]
   Genes: (Pseudomonas_E_qingdaonensis_S5_bc5__testmultiplegenomes.RAST.CDS.5767 or Pseudomonas_E_qingdaonensis_S5_bc5__testmultiplegenomes.RAST.CDS.5399) or (Pseudomonas_E_qingdaonensis_S5_bc5__testmultiplegenomes.RAST.CDS.5399 or Pseudomonas_E_qingdaonensis_S5_bc5__testmultiplegenomes.RAST.CDS.5767)

71. L-alanine transport in via proton symport (rxn05496_c0)
   L-Alanine [extracellular_0] + H+ [extracellular_0] ⇌ L-Alanine [cytosol_0] + H+ [cytosol_0]
   Genes: Pseudomonas_E_qingdaonensis_S5_bc5__testmultiplegenomes.RAST.CDS.4497

72. putrescine transport via ABC system (rxn05163_c0), EC 3.6.3.31
   H2O [cytosol_0] + ATP [cytosol_0] + Putrescine [extracellular_0] → ADP [cytosol_0] + Phosphate [cytosol_0] + H+ [cytosol_0] + Putrescine [cytosol_0]
   Genes: (Pseudomonas_E_qingdaonensis_S5_bc5__testmultiplegenomes.RAST.CDS.4894 and (Pseudomonas_E_qingdaonensis_S5_bc5__testmultiplegenomes.RAST.CDS.4890 or Pseudomonas_E_qingdaonensis_S5_bc5__testmultiplegenomes.RAST.CDS.4891) and Pseudomonas_E_qingdaonensis_S5_bc5__testmultiplegenomes.RAST.CDS.4892) or Pseudomonas_E_qingdaonensis_S5_bc5__testmultiplegenomes.RAST.CDS.4597 or (Pseudomonas_E_qingdaonensis_S5_bc5__testmultiplegenomes.RAST.CDS.2042 or Pseudomonas_E_qingdaonensis_S5_bc5__testmultiplegenomes.RAST.CDS.4318 or Pseudomonas_E_qingdaonensis_S5_bc5__testmultiplegenomes.RAST.CDS.2760 or Pseudomonas_E_qingdaonensis_S5_bc5__testmultiplegenomes.RAST.CDS.4600 or Pseudomonas_E_qingdaonensis_S5_bc5__testmultiplegenomes.RAST.CDS.1489 or Pseudomonas_E_qingdaonensis_S5_bc5__testmultiplegenomes.RAST.CDS.2761 or Pseudomonas_E_qingdaonensis_S5_bc5__testmultiplegenomes.RAST.CDS.2255 or Pseudomonas_E_qingdaonensis_S5_bc5__testmultiplegenomes.RAST.CDS.1928 or Pseudomonas_E_qingdaonensis_S5_bc5__testmultiplegenomes.RAST.CDS.1488) or (Pseudomonas_E_qingdaonensis_S5_bc5__testmultiplegenomes.RAST.CDS.2874 or Pseudomonas_E_qingdaonensis_S5_bc5__testmultiplegenomes.RAST.CDS.2875 or Pseudomonas_E_qingdaonensis_S5_bc5__testmultiplegenomes.RAST.CDS.4896 or Pseudomonas_E_qingdaonensis_S5_bc5__testmultiplegenomes.RAST.CDS.4898 or Pseudomonas_E_qingdaonensis_S5_bc5__testmultiplegenomes.RAST.CDS.4895) or Pseudomonas_E_qingdaonensis_S5_bc5__testmultiplegenomes.RAST.CDS.4601 or (Pseudomonas_E_qingdaonensis_S5_bc5__testmultiplegenomes.RAST.CDS.4598 or Pseudomonas_E_qingdaonensis_S5_bc5__testmultiplegenomes.RAST.CDS.4599)

73. Transport of putrescine extracellular (rxn05687_c0)
   Putrescine [extracellular_0] + H+ [extracellular_0] ⇌ H+ [cytosol_0] + Putrescine [cytosol_0]
   Genes: unknown gene

74. Xanthine ion-coupled transport (rxn05202_c0), EC 2.A.40.-.-
   H+ [extracellular_0] + XAN [extracellular_0] ⇌ H+ [cytosol_0] + XAN [cytosol_0]
   Genes: Pseudomonas_E_qingdaonensis_S5_bc5__testmultiplegenomes.RAST.CDS.2789 or Pseudomonas_E_qingdaonensis_S5_bc5__testmultiplegenomes.RAST.CDS.1016

75. allantoin transport in via proton symport (rxn05682_c0)
   H+ [extracellular_0] + Allantoin [extracellular_0] ⇌ H+ [cytosol_0] + Allantoin [cytosol_0]
   Genes: Pseudomonas_E_qingdaonensis_S5_bc5__testmultiplegenomes.RAST.CDS.4731 or Pseudomonas_E_qingdaonensis_S5_bc5__testmultiplegenomes.RAST.CDS.4730 or Pseudomonas_E_qingdaonensis_S5_bc5__testmultiplegenomes.RAST.CDS.1719

76. Heme transport via ABC system (rxn05148_c0)
   H2O [cytosol_0] + ATP [cytosol_0] + Heme [extracellular_0] → ADP [cytosol_0] + Phosphate [cytosol_0] + Heme [cytosol_0] + H+ [cytosol_0]
   Genes: Pseudomonas_E_qingdaonensis_S5_bc5__testmultiplegenomes.RAST.CDS.963 or Pseudomonas_E_qingdaonensis_S5_bc5__testmultiplegenomes.RAST.CDS.964 or Pseudomonas_E_qingdaonensis_S5_bc5__testmultiplegenomes.RAST.CDS.962 or Pseudomonas_E_qingdaonensis_S5_bc5__testmultiplegenomes.RAST.CDS.965

77. D alanine transport via proton symport (rxn05494_c0), EC 2.A.3.1.-
   H+ [extracellular_0] + D-Alanine [extracellular_0] ⇌ H+ [cytosol_0] + D-Alanine [cytosol_0]
   Genes: Pseudomonas_E_qingdaonensis_S5_bc5__testmultiplegenomes.RAST.CDS.4497 or Pseudomonas_E_qingdaonensis_S5_bc5__testmultiplegenomes.RAST.CDS.5946 or Pseudomonas_E_qingdaonensis_S5_bc5__testmultiplegenomes.RAST.CDS.5946

78. cytosine transport in via proton symport (rxn05527_c0)
   H+ [extracellular_0] + Cytosine [extracellular_0] ⇌ H+ [cytosol_0] + Cytosine [cytosol_0]
   Genes: (Pseudomonas_E_qingdaonensis_S5_bc5__testmultiplegenomes.RAST.CDS.4731 or Pseudomonas_E_qingdaonensis_S5_bc5__testmultiplegenomes.RAST.CDS.1719 or Pseudomonas_E_qingdaonensis_S5_bc5__testmultiplegenomes.RAST.CDS.4730) or Pseudomonas_E_qingdaonensis_S5_bc5__testmultiplegenomes.RAST.CDS.1981

79. ATP phosphohydrolase polar amino acid importing (rxn05152_c0), EC 3.6.3.21
   H2O [cytosol_0] + ATP [cytosol_0] + L-Aspartate [extracellular_0] → ADP [cytosol_0] + Phosphate [cytosol_0] + L-Aspartate [cytosol_0] + H+ [cytosol_0]
   Genes: Pseudomonas_E_qingdaonensis_S5_bc5__testmultiplegenomes.RAST.CDS.3770 or Pseudomonas_E_qingdaonensis_S5_bc5__testmultiplegenomes.RAST.CDS.3768 or Pseudomonas_E_qingdaonensis_S5_bc5__testmultiplegenomes.RAST.CDS.3769 or (Pseudomonas_E_qingdaonensis_S5_bc5__testmultiplegenomes.RAST.CDS.75 or Pseudomonas_E_qingdaonensis_S5_bc5__testmultiplegenomes.RAST.CDS.3767)

80. D-galactonate transport via proton symport (periplasm) (rxn08578_c0)
   H+ [extracellular_0] + D-Galactonate [extracellular_0] ⇌ H+ [cytosol_0] + D-Galactonate [cytosol_0]
   Genes: Pseudomonas_E_qingdaonensis_S5_bc5__testmultiplegenomes.RAST.CDS.6220

81. K plus importing ATPase (rxn08762_c0), EC 3.6.3.10, 3.6.3.12, 7.2.2.d
   H2O [cytosol_0] + ATP [cytosol_0] + K+ [extracellular_0] → ADP [cytosol_0] + Phosphate [cytosol_0] + H+ [cytosol_0] + K+ [cytosol_0]
   Genes: (Pseudomonas_E_qingdaonensis_S5_bc5__testmultiplegenomes.RAST.CDS.1223 or Pseudomonas_E_qingdaonensis_S5_bc5__testmultiplegenomes.RAST.CDS.1224) or Pseudomonas_E_qingdaonensis_S5_bc5__testmultiplegenomes.RAST.CDS.1225 or Pseudomonas_E_qingdaonensis_S5_bc5__testmultiplegenomes.RAST.CDS.1222